GCA_900637515.1 (dienerlab/2026_strain_course): anteiso-branched-chain fatty acid biosynthesis
Organism: an organism or community that the file does not name
82 reactions and 8 genes.

- 2-Oxoglutarate + L-Leucine <=> L-Glutamate + 4MOP in the cytosol. L-Leucine:2-oxoglutarate aminotransferase (EC 2.6.1.42), encoded by LR134375_1_1157.
- 2-Oxoglutarate + L-Valine <=> L-Glutamate + 3-Methyl-2-oxobutanoate in the cytosol. L-Valine:2-oxoglutarate aminotransferase (EC 2.6.1.42), encoded by LR134375_1_1157.
- 2-Oxoglutarate + L-Isoleucine <=> L-Glutamate + 3MOP in the cytosol. L-Isoleucine:2-oxoglutarate aminotransferase (EC 2.6.1.42), encoded by LR134375_1_1157.
- H+ + NADH + (2E)-Dodecenoyl-[acp] => NAD + Dodecanoyl-ACP in the cytosol. Dodecanoyl-[acyl-carrier protein]:malonyl-CoA C-acyltransferase(decarboxylating, oxoacyl- and enoyl-reducing) (EC 1.3.1.9), encoded by LR134375_1_1194 or LR134375_1_1201.
- H+ + Dodecanoyl-ACP + Malonyl-acyl-carrierprotein- => CO2 + 3-oxotetradecanoyl-acp + ACP in the cytosol. dodecanoyl-[acyl-carrier-protein]:malonyl-[acyl-carrier-protein] C-acyltransferase (decarboxylating) (EC 2.3.1.179, 2.3.1.41), encoded by LR134375_1_1189 or LR134375_1_1195.
- NADP + HMA <=> H+ + NADPH + 3-oxotetradecanoyl-acp in the cytosol. (3R)-3-Hydroxytetradecanoyl-[acyl-carrier-protein]:NADP+ oxidoreductase (EC 1.1.1.100), encoded by LR134375_1_1192.
- H2O + Dodecanoyl-ACP => H+ + ACP + ddca in the cytosol. Dodecanoyl-[acyl-carrier-protein] hydrolase (EC 3.1.2.21), encoded by LR134375_1_1319 or LR134375_1_1767.
- (R)-3-Hydroxybutanoyl-[acyl-carrier protein] => H2O + But-2-enoyl-[acyl-carrier protein] in the cytosol. (3R)-3-Hydroxybutanoyl-[acyl-carrier-protein] hydro-lyase (EC 4.2.1.59), no gene assigned.
- H+ + NADH + But-2-enoyl-[acyl-carrier protein] => NAD + Butyryl-ACP in the cytosol. Butyryl-[acyl-carrier protein]:malonyl-CoA C-acyltransferase(decarboxylating, oxoacyl- and enoyl-reducing) (EC 1.3.1.9), encoded by LR134375_1_1194 or LR134375_1_1201.
- H+ + Butyryl-ACP + Malonyl-acyl-carrierprotein- => CO2 + 3-Oxohexanoyl-[acp] + ACP in the cytosol. butyryl-[acyl-carrier protein]:malonyl-[acyl-carrier-protein] C-acyltransferase (decarboxylating) (EC 2.3.1.179, 2.3.1.41), encoded by LR134375_1_1189 or LR134375_1_1195.
- NADP + D-3-Hydroxyhexanoyl-[acp] <=> H+ + NADPH + 3-Oxohexanoyl-[acp] in the cytosol. (3R)-3-Hydroxyhexanoyl-[acyl-carrier-protein]:NADP+ oxidoreductase (EC 1.1.1.100), encoded by LR134375_1_1192.
- H+ + NADPH + But-2-enoyl-[acyl-carrier protein] => NADP + Butyryl-ACP in the cytosol. Butyryl-[acyl-carrier protein]:malonyl-CoA C-acyltransferase(decarboxylating, oxoacyl- and enoyl-reducing and thioester-hydrolysing) (EC 1.3.1.10, 1.3.1.104, 1.3.1.39), encoded by LR134375_1_1194 or LR134375_1_1201.
- (R)-3-Hydroxyacyl-[acyl-carrier protein] <=> H2O + But-2-enoyl-[acyl-carrier protein] in the cytosol. 3-hydroxyacyl-[acyl-carrier-protein] dehydratase (n-C4:0) (EC 4.2.1.59), no gene assigned.
- D-3-Hydroxyhexanoyl-[acp] <=> H2O + (2E)-Hexenoyl-[acp] in the cytosol. (3R)-3-Hydroxybutanoyl-[acyl-carrier-protein] hydro-lyase (EC 4.2.1.59), no gene assigned.
- H+ + NADH + (2E)-Hexenoyl-[acp] => NAD + Hexanoyl-ACP in the cytosol. Hexanoyl-[acyl-carrier protein]:malonyl-CoA C-acyltransferase(decarboxylating, oxoacyl- and enoyl-reducing) (EC 1.3.1.9), encoded by LR134375_1_1194 or LR134375_1_1201.
- H+ + Hexanoyl-ACP + Malonyl-acyl-carrierprotein- => CO2 + 3-oxooctanoyl-acp + ACP in the cytosol. hexanoyl-[acyl-carrier protein]:malonyl-[acyl-carrier-protein] C-acyltransferase (decarboxylating) (EC 2.3.1.179, 2.3.1.41), encoded by LR134375_1_1189 or LR134375_1_1195.
- NADP + (R)-3-Hydroxyoctanoyl-[acyl-carrier protein] <=> H+ + NADPH + 3-oxooctanoyl-acp in the cytosol. (3R)-3-Hydroxyoctanoyl-[acyl-carrier-protein]:NADP+ oxidoreductase (EC 1.1.1.100), encoded by LR134375_1_1192.
- H+ + NADPH + (2E)-Hexenoyl-[acp] => NADP + Hexanoyl-ACP in the cytosol. Hexanoyl-[acyl-carrier protein]:oxoacyl- and enoyl-reducing and thioester-hydrolysing) (EC 1.3.1.10, 1.3.1.104, 1.3.1.39), encoded by LR134375_1_1194 or LR134375_1_1201.
- R-3-hydroxypalmitoyl-acyl-carrierprotein- <=> H2O + (2E)-Hexadecenoyl-[acp] in the cytosol. (3R)-3-Hydroxypalmitoyl-[acyl-carrier-protein] hydro-lyase (EC 4.2.1.59), no gene assigned.
- H+ + NADH + (2E)-Hexadecenoyl-[acp] => NAD + hexadecanoyl-acp in the cytosol. Hexadecanoyl-[acyl-carrier protein]:malonyl-CoA C-acyltransferase(decarboxylating, oxoacyl- and enoyl-reducing) (EC 1.3.1.9), encoded by LR134375_1_1194 or LR134375_1_1201.
- H+ + NADPH + (2E)-Hexadecenoyl-[acp] => NADP + hexadecanoyl-acp in the cytosol. Hexadecanoyl-[acyl-carrier protein:malonyl-CoA C-acyltransferase(decarboxylating, oxoacyl- and enoyl-reducing and thioester-hydrolysing) (EC 1.3.1.10, 1.3.1.104, 1.3.1.39), encoded by LR134375_1_1194 or LR134375_1_1201.
- H+ + NADH + (2E)-Hexadecenoyl-[acp] => NAD + Palmitoyl-ACP in the cytosol. trans hexadecenoyl-[acp] reductase (EC 1.3.1.9), encoded by LR134375_1_1194 or LR134375_1_1201.
- H+ + NADPH + (2E)-Hexadecenoyl-[acp] <=> NADP + Palmitoyl-ACP in the cytosol. trans hexadecenoyl-[acp] reductase (NADPH, B-specific) (EC 1.3.1.10, 1.3.1.104, 1.3.1.39), encoded by LR134375_1_1194 or LR134375_1_1201.
- (R)-3-Hydroxyoctanoyl-[acyl-carrier protein] => H2O + (2E)-Octenoyl-[acp] in the cytosol. (3R)-3-Hydroxybutanoyl-[acyl-carrier-protein] hydro-lyase (EC 4.2.1.59), no gene assigned.
- H+ + NADH + (2E)-Octenoyl-[acp] => NAD + Octanoyl-ACP in the cytosol. Octanoyl-[acyl-carrier protein]:malonyl-CoA C-acyltransferase(decarboxylating, oxoacyl- and enoyl-reducing) (EC 1.3.1.9), encoded by LR134375_1_1194 or LR134375_1_1201.
- H+ + Octanoyl-ACP + Malonyl-acyl-carrierprotein- => CO2 + 3-oxodecanoyl-acp + ACP in the cytosol. Octanoyl-[acyl-carrier protein]:malonyl-[acyl-carrier-protein] C-acyltransferase (decarboxylating) (EC 2.3.1.179, 2.3.1.41), encoded by LR134375_1_1189 or LR134375_1_1195.
- H+ + NADPH + 3-oxodecanoyl-acp => NADP + (R)-3-Hydroxydecanoyl-[acyl-carrier protein] in the cytosol. (3R)-3-Hydroxydecanoyl-[acyl-carrier-protein]:NADP+ oxidoreductase (EC 1.1.1.100), encoded by LR134375_1_1192.
- (R)-3-Hydroxydecanoyl-[acyl-carrier protein] <=> H2O + (2E)-Decenoyl-[acp] in the cytosol. (3R)-3-Hydroxybutanoyl-[acyl-carrier-protein] hydro-lyase (EC 4.2.1.59), no gene assigned.
- H+ + NADH + (2E)-Decenoyl-[acp] => NAD + Decanoyl-ACP in the cytosol. Decanoyl-[acyl-carrier protein]:malonyl-CoA C-acyltransferase(decarboxylating, oxoacyl- and enoyl-reducing) (EC 1.3.1.9), encoded by LR134375_1_1194 or LR134375_1_1201.
- H+ + Decanoyl-ACP + Malonyl-acyl-carrierprotein- => CO2 + 3-oxododecanoyl-acp + ACP in the cytosol. Decanoyl-[acyl-carrier protein]:malonyl-[acyl-carrier-protein] C-acyltransferase (decarboxylating) (EC 2.3.1.179, 2.3.1.41), encoded by LR134375_1_1189 or LR134375_1_1195.
- NADP + D-3-Hydroxydodecanoyl-[acp] <=> H+ + NADPH + 3-oxododecanoyl-acp in the cytosol. (3R)-3-Hydroxydodecanoyl-[acyl-carrier-protein]:NADP+ oxidoreductase (EC 1.1.1.100), encoded by LR134375_1_1192.
- H+ + NADPH + (2E)-Decenoyl-[acp] => NADP + Decanoyl-ACP in the cytosol. Decanoyl-[acyl-carrier protein]:malonyl-CoA C-acyltransferase(decarboxylating, oxoacyl- and enoyl-reducing and thioester-hydrolysing) (EC 1.3.1.10, 1.3.1.104, 1.3.1.39), encoded by LR134375_1_1194 or LR134375_1_1201.
- H+ + NADPH + (2E)-Octenoyl-[acp] => NADP + Octanoyl-ACP in the cytosol. Octanoyl-[acyl-carrier protein]:malonyl-CoA C-acyltransferase(decarboxylating, oxoacyl- and enoyl-reducing and thioester-hydrolysing) (EC 1.3.1.10, 1.3.1.104, 1.3.1.39), encoded by LR134375_1_1194 or LR134375_1_1201.
- HMA <=> H2O + (2E)-Tetradecenoyl-[acp] in the cytosol. (3R)-3-Hydroxypalmitoyl-[acyl-carrier-protein] hydro-lyase (EC 4.2.1.59), no gene assigned.
- H+ + NADH + (2E)-Tetradecenoyl-[acp] => NAD + Myristoyl-ACP in the cytosol. Tetradecanoyl-[acyl-carrier protein]:malonyl-CoA C-acyltransferase(decarboxylating, oxoacyl- and enoyl-reducing) (EC 1.3.1.9), encoded by LR134375_1_1194 or LR134375_1_1201.
- H+ + Myristoyl-ACP + Malonyl-acyl-carrierprotein- => CO2 + 3-oxohexadecanoyl-acp + ACP in the cytosol. Tetradecanoyl-[acyl-carrier protein]:malonyl-[acyl-carrier-protein] C-acyltransferase (decarboxylating) (EC 2.3.1.179, 2.3.1.41), encoded by LR134375_1_1189 or LR134375_1_1195.
- NADP + R-3-hydroxypalmitoyl-acyl-carrierprotein- <=> H+ + NADPH + 3-oxohexadecanoyl-acp in the cytosol. (3R)-3-Hydroxypalmitoyl-[acyl-carrier-protein]:NADP+ oxidoreductase (EC 1.1.1.100), encoded by LR134375_1_1192.
- H+ + NADPH + (2E)-Tetradecenoyl-[acp] => NADP + Myristoyl-ACP in the cytosol. Tetradecanoyl-[acyl-carrier protein]:malonyl-CoA C-acyltransferase(decarboxylating, oxoacyl- and enoyl-reducing and thioester-hydrolysing) (EC 1.3.1.10, 1.3.1.104, 1.3.1.39), encoded by LR134375_1_1194 or LR134375_1_1201.
- NADP + (R)-3-Hydroxybutanoyl-[acyl-carrier protein] <=> H+ + NADPH + Acetoacetyl-ACP in the cytosol. (3R)-3-Hydroxybutanoyl-[acyl-carrier protein]:NADP+ oxidoreductase (EC 1.1.1.100), encoded by LR134375_1_1192.
- H+ + Malonyl-acyl-carrierprotein- + Acetyl-ACP => CO2 + Acetoacetyl-ACP + ACP in the cytosol. Acyl-[acyl-carrier-protein]:malonyl-[acyl-carrier-protein] C-acyltransferase (decarboxylating) (EC 2.3.1.179, 2.3.1.41), encoded by LR134375_1_1189 or LR134375_1_1195.
- H+ + NADPH + (2E)-Dodecenoyl-[acp] => NADP + Dodecanoyl-ACP in the cytosol. Dodecanoyl-[acyl-carrier protein]: malonyl-CoA C-acyltransferase(decarboxylating, oxoacyl- and enoyl-reducing and thioester-hydrolysing) (EC 1.3.1.10, 1.3.1.104, 1.3.1.39), encoded by LR134375_1_1194 or LR134375_1_1201.
- H+ + NADPH + 4-methyl-3-oxo-hexanoyl-ACP <=> NADP + 4-methyl-3-hydroxy-hexanoyl-ACP in the cytosol. 4-methyl-3-oxo-hexanoyl-ACP:NADP+ oxidoreductase (EC 1.1.1.100), encoded by LR134375_1_1192.
- H+ + NADPH + 6-methyl-3-oxo-octanoyl-ACP <=> NADP + 6-methyl-3-hydroxy-octanoyl-ACP in the cytosol. 6-methyl-3-oxo-octanoyl-ACP:NADP+ oxidoreductase (EC 1.1.1.100), encoded by LR134375_1_1192.
- H+ + NADPH + 8-methyl-3-oxo-decanoyl-ACP <=> NADP + 8-methyl-3-hydroxy-decanoyl-ACP in the cytosol. 8-methyl-3-oxo-decanoyl-ACP:NADP+ oxidoreductase (EC 1.1.1.100), encoded by LR134375_1_1192.
- H+ + NADPH + 10-methyl-3-oxo-dodecanoyl-ACP <=> NADP + 10-methyl-3-hydroxy-dodecanoyl-ACP in the cytosol. 10-methyl-3-oxo-dodecanoyl-ACP:NADP+ oxidoreductase (EC 1.1.1.100), encoded by LR134375_1_1192.
- H+ + NADPH + 12-methyl-3-oxo-tetra-decanoyl-ACP <=> NADP + 12-methyl-3-hydroxy-tetra-decanoyl-ACP in the cytosol. 12-methyl-3-oxo-tetra-decanoyl-ACP:NADP+ oxidoreductase (EC 1.1.1.100), encoded by LR134375_1_1192.
- H+ + NADPH + 14-methyl-3-oxo-hexa-decanoyl-ACP <=> NADP + 14-methyl-3-hydroxy-hexa-decanoyl-ACP in the cytosol. 14-methyl-3-oxo-hexa-decanoyl-ACP:NADP+ oxidoreductase (EC 1.1.1.100), encoded by LR134375_1_1192.
- H+ + NADPH + 5-methyl-3-oxo-hexanoyl-ACP <=> NADP + 5-methyl-3-hydroxy-hexanoyl-ACP in the cytosol. 5-methyl-3-oxo-hexanoyl-ACP:NADP+ oxidoreductase (EC 1.1.1.100), encoded by LR134375_1_1192.
- H+ + NADPH + 7-methyl-3-oxo-octanoyl-ACP <=> NADP + 7-methyl-3-hydroxy-octanoyl-ACP in the cytosol. 7-methyl-3-oxo-octanoyl-ACP:NADP+ oxidoreductase (EC 1.1.1.100), encoded by LR134375_1_1192.
- H+ + NADPH + 9-methyl-3-oxo-decanoyl-ACP <=> NADP + 9-methyl-3-hydroxy-decanoyl-ACP in the cytosol. 9-methyl-3-oxo-decanoyl-ACP:NADP+ oxidoreductase (EC 1.1.1.100), encoded by LR134375_1_1192.
- H+ + NADPH + 11-methyl-3-oxo-dodecanoyl-ACP <=> NADP + 11-methyl-3-hydroxy-dodecanoyl-ACP in the cytosol. 11-methyl-3-oxo-dodecanoyl-ACP:NADP+ oxidoreductase (EC 1.1.1.100), encoded by LR134375_1_1192.
- H+ + NADPH + 13-methyl-3-oxo-tetra-decanoyl-ACP <=> NADP + 13-methyl-3-hydroxy-tetra-decanoyl-ACP in the cytosol. 13-methyl-3-oxo-tetra-decanoyl-ACP:NADP+ oxidoreductase (EC 1.1.1.100), encoded by LR134375_1_1192.
- H+ + NADPH + 15-methyl-3-oxo-hexa-decanoyl-ACP <=> NADP + 15-methyl-3-hydroxy-hexa-decanoyl-ACP in the cytosol. 15-methyl-3-oxo-hexa-decanoyl-ACP:NADP+ oxidoreductase (EC 1.1.1.100), encoded by LR134375_1_1192.
- H+ + NADPH + 4-methyl-3-oxo-pentanoyl-ACP <=> NADP + 4-methyl-3-hydroxy-pentanoyl-ACP in the cytosol. 4-methyl-3-oxo-pentanoyl-ACP:NADP+ oxidoreductase (EC 1.1.1.100), encoded by LR134375_1_1192.
- H+ + NADPH + 6-methyl-3-oxo-heptanoyl-ACP <=> NADP + 6-methyl-3-hydroxy-heptanoyl-ACP in the cytosol. 6-methyl-3-oxo-heptanoyl-ACP:NADP+ oxidoreductase (EC 1.1.1.100), encoded by LR134375_1_1192.
- H+ + NADPH + 8-methyl-3-oxo-nonanoyl-ACP <=> NADP + 8-methyl-3-hydroxy-nonanoyl-ACP in the cytosol. 8-methyl-3-oxo-nonanoyl-ACP:NADP+ oxidoreductase (EC 1.1.1.100), encoded by LR134375_1_1192.
- H+ + NADPH + 10-methyl-3-oxo-undecanoyl-ACP <=> NADP + 10-methyl-3-hydroxy-undecanoyl-ACP in the cytosol. 10-methyl-3-oxo-undecanoyl-ACP:NADP+ oxidoreductase (EC 1.1.1.100), encoded by LR134375_1_1192.
- H+ + NADPH + 12-methyl-3-oxo-tridecanoyl-ACP <=> NADP + 12-methyl-3-hydroxy-tridecanoyl-ACP in the cytosol. 12-methyl-3-oxo-tridecanoyl-ACP:NADP+ oxidoreductase (EC 1.1.1.100), encoded by LR134375_1_1192.
- H+ + NADPH + 14-methyl-3-oxo-pentadecanoyl-ACP <=> NADP + 14-methyl-3-hydroxy-pentadecanoyl-ACP in the cytosol. 14-methyl-3-oxo-pentadecanoyl-ACP:NADP+ oxidoreductase (EC 1.1.1.100), encoded by LR134375_1_1192.
- H+ + NADPH + 3-Oxooctodecanoyl-ACP <=> NADP + 3-Hydroxyoctodecanoyl-ACP in the cytosol. 3-Hydroxyoctodecanoyl-ACP:NADP+ oxidoreductase (EC 1.1.1.100), encoded by LR134375_1_1192.
- H+ + NADH + trans-2,3-Dehydroacyl-[acyl-carrier protein] => NAD + Acyl-[acyl-carrier protein] in the cytosol. acyl-[acyl-carrier-protein]:NAD+ oxidoreductase (EC 1.3.1.9), encoded by LR134375_1_1194 or LR134375_1_1201.
- H+ + NADPH + trans-2,3-Dehydroacyl-[acyl-carrier protein] => NADP + Acyl-[acyl-carrier protein] in the cytosol. Acyl-[acyl-carrier protein]:NADP+ oxidoreductase (A-specific) (EC 1.3.1.10, 1.3.1.104, 1.3.1.39), encoded by LR134375_1_1194 or LR134375_1_1201.
- R-3-hydroxypalmitoyl-acyl-carrierprotein- <=> H2O + 2-Hexadecenoyl-[acyl-carrier protein] in the cytosol. (3R)-3-Hydroxypalmitoyl-[acyl-carrier protein] hydro-lyase (EC 4.2.1.59), no gene assigned.
- H+ + NADH + (2E)-Octadecenoyl-[acp] => NAD + Stearoyl-[acyl-carrier protein] in the cytosol. rxn07579 (EC 1.3.1.9), encoded by LR134375_1_1194 or LR134375_1_1201.
- H+ + NADPH + 3-oxo-cis-dodec-5-enoyl-[acyl-carrier protein] <=> NADP + (R)-3-hydroxy-cis-dodec-5-enoyl-[acyl-carrier protein] in the cytosol. 3-oxoacyl-[acyl-carrier-protein] reductase (n-C12:1) (EC 1.1.1.100), encoded by LR134375_1_1192.
- (R)-3-hydroxy-cis-dodec-5-enoyl-[acyl-carrier protein] => H2O + trans-3-cis-5-dodecenoyl-[acyl-carrier protein] in the cytosol. 3-hydroxyacyl-[acyl-carrier-protein] dehydratase (n-C12:1) (EC 4.2.1.59), no gene assigned.
- H+ + NADH + trans-3-cis-5-dodecenoyl-[acyl-carrier protein] <=> NAD + cis-dodec-5-enoyl-[acyl-carrier protein] in the cytosol. enoyl-[acyl-carrier-protein] reductase (NADH) (n-C12:1) (EC 1.3.1.9), encoded by LR134375_1_1194 or LR134375_1_1201.
- H+ + NADPH + trans-3-cis-5-dodecenoyl-[acyl-carrier protein] <=> NADP + cis-dodec-5-enoyl-[acyl-carrier protein] in the cytosol. enoyl-[acyl-carrier-protein] reductase (NADPH) (n-C12:1) (EC 1.3.1.10, 1.3.1.104, 1.3.1.39), encoded by LR134375_1_1194 or LR134375_1_1201.
- H+ + NADPH + 3-oxo-cis-myristol-7-eoyl-[acyl-carrier protein] <=> NADP + (R)-3-hydroxy-cis-myristol-7-eoyl-[acyl-carrier protein] in the cytosol. 3-oxoacyl-[acyl-carrier-protein] reductase (n-C14:1) (EC 1.1.1.100), encoded by LR134375_1_1192.
- (R)-3-hydroxy-cis-myristol-7-eoyl-[acyl-carrier protein] => H2O + trans-3-cis-7-myristoleoyl-[acyl-carrier protein] in the cytosol. 3-hydroxyacyl-[acyl-carrier-protein] dehydratase (n-C14:1) (EC 4.2.1.59), no gene assigned.
- H+ + NADH + trans-3-cis-7-myristoleoyl-[acyl-carrier protein] <=> NAD + Tetradecenoyl-ACP in the cytosol. enoyl-[acyl-carrier-protein] reductase (NADH) (n-C14:1) (EC 1.3.1.9), encoded by LR134375_1_1194 or LR134375_1_1201.
- H+ + NADPH + trans-3-cis-7-myristoleoyl-[acyl-carrier protein] <=> NADP + Tetradecenoyl-ACP in the cytosol. enoyl-[acyl-carrier-protein] reductase (NADPH) (n-C14:1) (EC 1.3.1.10, 1.3.1.104, 1.3.1.39), encoded by LR134375_1_1194 or LR134375_1_1201.
- H+ + NADPH + 3-oxo-cis-palm-9-eoyl-[acyl-carrier protein] <=> NADP + (R)-3-hydroxy-cis-palm-9-eoyl-[acyl-carrier protein] in the cytosol. 3-oxoacyl-[acyl-carrier-protein] reductase (n-C16:1) (EC 1.1.1.100), encoded by LR134375_1_1192.
- (R)-3-hydroxy-cis-palm-9-eoyl-[acyl-carrier protein] => H2O + trans-3-cis-9-palmitoleoyl-[acyl-carrier protein] in the cytosol. 3-hydroxyacyl-[acyl-carrier-protein] dehydratase (n-C16:1) (EC 4.2.1.59), no gene assigned.
- H+ + NADH + trans-3-cis-9-palmitoleoyl-[acyl-carrier protein] <=> NAD + Hexadecenoyl-ACP in the cytosol. enoyl-[acyl-carrier-protein] reductase (NADH) (n-C16:1) (EC 1.3.1.9), encoded by LR134375_1_1194 or LR134375_1_1201.
- H+ + NADPH + trans-3-cis-9-palmitoleoyl-[acyl-carrier protein] <=> NADP + Hexadecenoyl-ACP in the cytosol. enoyl-[acyl-carrier-protein] reductase (NADPH) (n-C16:1) (EC 1.3.1.10, 1.3.1.104, 1.3.1.39), encoded by LR134375_1_1194 or LR134375_1_1201.
- H+ + NADPH + 3-Oxooctadecanoyl-[acyl-carrier protein] <=> NADP + R-3-Hydroxyoctadecanoyl-acyl-carrierprotein- in the cytosol. 3-oxoacyl-[acyl-carrier-protein] reductase (n-C18:0) (EC 1.1.1.100), encoded by LR134375_1_1192.
- R-3-Hydroxyoctadecanoyl-acyl-carrierprotein- => H2O + trans-octadec-2-enoyl-[acyl-carrier protein] in the cytosol. 3-hydroxyacyl-[acyl-carrier-protein] dehydratase (n-C18:0) (EC 4.2.1.59), no gene assigned.
- H+ + NADPH + 3-oxo-cis-vacc-11-enoyl-[acyl-carrier protein] <=> NADP + (R)-3-hydroxy-cis-vacc-11-enoyl-[acyl-carrier protein] in the cytosol. 3-oxoacyl-[acyl-carrier-protein] reductase (n-C18:1) (EC 1.1.1.100), encoded by LR134375_1_1192.
- (R)-3-hydroxy-cis-vacc-11-enoyl-[acyl-carrier protein] => H2O + trans-3-cis-11-vacceoyl-[acyl-carrier protein] in the cytosol. 3-hydroxyacyl-[acyl-carrier-protein] dehydratase (n-C18:1) (EC 4.2.1.59), no gene assigned.
- H+ + NADH + trans-3-cis-11-vacceoyl-[acyl-carrier protein] <=> NAD + Octadecenoyl-ACP in the cytosol. enoyl-[acyl-carrier-protein] reductase (NADH) (n-C18:1) (EC 1.3.1.9), encoded by LR134375_1_1194 or LR134375_1_1201.
- H+ + NADPH + trans-3-cis-11-vacceoyl-[acyl-carrier protein] <=> NADP + Octadecenoyl-ACP in the cytosol. enoyl-[acyl-carrier-protein] reductase (NADPH) (n-C18:1) (EC 1.3.1.10, 1.3.1.104, 1.3.1.39), encoded by LR134375_1_1194 or LR134375_1_1201.